One subsystem of KBase model GCF_000237085.1, a genome-scale metabolic model of Acetivibrio clariflavus DSM 19732: 3 reactions and 5 genes.
The model file names no subsystems; reactions are grouped by the subsystem or pathway that their identifiers have in BiGG, VMH, KEGG or MetaCyc, so a group may be only a fragment of its pathway.

1. ATP:alpha-D-glucose-1-phosphate adenylyltransferase, EC 2.7.7.27
   ATP + Glucose-1-phosphate <=> PPi + ADPglucose  (cytosol)
   Genes: CLOCL_RS14055 and CLOCL_RS14050

2. cellobiose glucohydrolase, EC 3.2.1.21
   H2O + CELB => 2 beta-D-Glucose  (cytosol)
   Genes: CLOCL_RS10815 or (CLOCL_RS09945 and CLOCL_RS07965)

3. cellobiose glucohydrolase, EC 3.2.1.21, 3.2.1.74
   H2O + CELB => 2 D-Glucose  (cytosol)
   Genes: CLOCL_RS10815

Genes: CLOCL_RS14055, CLOCL_RS14050, CLOCL_RS10815, CLOCL_RS09945, CLOCL_RS07965

Subsystem: Starch and sucrose metabolism